blankName (saracardoso/Metabolic_Models): Cholesterol biosynthesis 1 (Bloch pathway)
Organism: Homo sapiens
27 reactions and 21 genes.

1. MAR01440, EC 1.1.1.34
   2 H+ + HMG-CoA + 2 NADPH -> (R)-mevalonate + CoA + 2 NADP+  (cytosol)
   Genes: HMGCR
   Evidence: PMID 10698924, 11108725, 12454262, 3745272, 3883347

2. MAR01445, EC 2.7.1.36
   (R)-mevalonate + ATP -> (R)-5-phosphomevalonate + ADP + H+  (cytosol)
   Genes: MVK
   Evidence: PMID 1377680, 14730012, 11108725, 11111075, 12121718, 14730012, 17180682, 7904598

3. MAR01448, EC 2.7.4.2
   (R)-5-diphosphomevalonate + ADP <-> (R)-5-phosphomevalonate + ATP  (cytosol)
   Genes: PMVK
   Evidence: PMID 16519518, 14729858, 10191291, 11108725, 12121718, 14729858, 17180682, 8663599

4. MAR01454, EC 5.3.3.2
   isopentenyl-pPP -> dimethylallyl-PP  (cytosol)
   Genes: IDI1 or IDI2
   Evidence: PMID 8806705, 11108725, 12121718, 17180682, 8806705

5. MAR01465, EC 2.5.1.21
   PPi + presqualene-PP <-> 2 farnesyl-PP  (cytosol)
   Genes: FDFT1
   Evidence: PMID 10896663, 11108725, 1527001, 17180682, 7864626, 8509416

6. MAR01467, EC 2.5.1.21
   H+ + NADPH + presqualene-PP -> NADP+ + PPi + squalene  (cytosol)
   Genes: FDFT1
   Evidence: PMID 10896663, 10449533, 1527001, 7864626, 8509416

7. MAR01470, EC 1.14.13.132
   H+ + NADPH + O2 + squalene -> H2O + NADP+ + squalene 2,3-oxide  (cytosol)
   Genes: SQLE
   Evidence: PMID 10666321, 10484604, 10666321, 11108725, 7946524, 8993542

8. MAR01473, EC 5.4.99.7
   squalene 2,3-oxide -> lanosterol  (cytosol)
   Genes: LSS
   Evidence: PMID 8593458, 5918048, 10484604, 11108725, 7639730, 7946524, 8993542

9. MAR01477, EC 1.14.13.70
   H+ + lanosterol + NADPH + O2 -> 4,4-dimethyl-14alpha-hydroxymethyl-5alpha-cholesta-8,24-dien-3beta-ol + H2O + NADP+  (cytosol)
   Genes: CYP51A1 Closed in the default model.

10. MAR01478, EC 1.14.13.70
   4,4-dimethyl-14alpha-hydroxymethyl-5alpha-cholesta-8,24-dien-3beta-ol + H+ + NADPH + O2 -> 4,4-dimethyl-14alpha-formyl-5alpha-cholesta-8,24-dien-3beta-ol + 2 H2O + NADP+  (cytosol)
   Genes: CYP51A1 Closed in the default model.

11. MAR01479, EC 1.14.13.70
   4,4-dimethyl-14alpha-formyl-5alpha-cholesta-8,24-dien-3beta-ol + NADPH + O2 -> 4,4-dimethyl-5alpha-cholesta-8,14,24-trien-3beta-ol + formate + H2O + NADP+  (cytosol)
   Genes: CYP51A1
   Evidence: PMID 11111101 Closed in the default model.

12. MAR01484, EC 1.3.1.70
   4,4-dimethyl-5alpha-cholesta-8,14,24-trien-3beta-ol + H+ + NADPH -> 14-demethyllanosterol + NADP+  (cytosol)
   Genes: LBR or TM7SF2
   Evidence: PMID 16784888, 11969204, 7946524

13. MAR01490, EC 1.14.13.72
   14-demethyllanosterol + H+ + NADPH + O2 -> 4alpha-hydroxymethyl-4beta-methyl-5alpha-cholesta-8,24-dien-3beta-ol + H2O + NADP+  (cytosol)
   Genes: MSMO1 or FAXDC2

14. MAR01493, EC 1.14.13.72
   4alpha-hydroxymethyl-4beta-methyl-5alpha-cholesta-8,24-dien-3beta-ol + H+ + NADPH + O2 -> 4alpha-formyl-4beta-methyl-5alpha-cholesta-8,24-dien-3beta-ol + 2 H2O + NADP+  (cytosol)
   Genes: MSMO1 or FAXDC2

15. MAR01494, EC 1.14.13.72
   4alpha-formyl-4beta-methyl-5alpha-cholesta-8,24-dien-3beta-ol + H+ + NADPH + O2 -> 4alpha-carboxy-4beta-methyl-5alpha-cholesta-8,24-dien-3beta-ol + H2O + NADP+  (cytosol)
   Genes: MSMO1 or FAXDC2

16. MAR01495, EC 1.1.1.170
   4alpha-carboxy-4beta-methyl-5alpha-cholesta-8,24-dien-3beta-ol + NADP+ -> 3-keto-4-methylzymosterol + CO2 + H+ + NADPH  (cytosol)
   Genes: NSDHL or MAGEA2B or MAGEA2
   Evidence: PMID 10369263, 11969204, 12837764, 14506130, 7946524

17. MAR01500, EC 1.1.1.270
   3-keto-4-methylzymosterol + 3 H+ + NADP+ <-> 4alpha-methylzymosterol + NADPH  (cytosol)
   Genes: HSD17B7
   Evidence: PMID 11969204, 10544267, 12732193, 12829805

18. MAR01502, EC 1.14.13.72
   4alpha-methylzymosterol + H+ + NADPH + O2 -> 4alpha-hydroxymethyl-5alpha-cholesta-8,24-dien-3beta-ol + H2O + NADP+  (cytosol)
   Genes: MSMO1 or FAXDC2

19. MAR01503, EC 1.14.13.72
   4alpha-hydroxymethyl-5alpha-cholesta-8,24-dien-3beta-ol + H+ + NADPH + O2 -> 4alpha-formyl-5alpha-cholesta-8,24-dien-3beta-ol + 2 H2O + NADP+  (cytosol)
   Genes: MSMO1 or FAXDC2

20. MAR01504, EC 1.14.13.72
   4alpha-formyl-5alpha-cholesta-8,24-dien-3beta-ol + H+ + NADPH + O2 -> 4alpha-carboxy-5alpha-cholesta-8,24-dien-3beta-ol + H2O + NADP+  (cytosol)
   Genes: MSMO1 or FAXDC2

21. MAR01505, EC 1.1.1.170
   4alpha-carboxy-5alpha-cholesta-8,24-dien-3beta-ol + NADP+ -> 5alpha-cholesta-8,24-dien-3-one + CO2 + H+ + NADPH  (cytosol)
   Genes: NSDHL
   Evidence: PMID 14506130

22. MAR01509, EC 1.1.1.270
   5alpha-cholesta-8,24-dien-3-one + H+ + NADPH -> NADP+ + zymosterol  (cytosol)
   Genes: HSD17B7
   Evidence: PMID 11969204

23. MAR01512, EC 5.3.3.5
   zymosterol -> 5alpha-cholesta-7,24-dien-3beta-ol  (cytosol)
   Genes: EBP
   Evidence: PMID 10391218, 10391219, 12133002, 2422166, 7946524

24. MAR01516, EC 1.14.21.6
   5alpha-cholesta-7,24-dien-3beta-ol + H+ + NADPH + O2 -> 7-dehydrodesmosterol + 2 H2O + NADP+  (cytosol)
   Genes: SC5D
   Evidence: PMID 12189593, 12812989, 11969204

25. MAR01519, EC 1.3.1.21
   7-dehydrodesmosterol + H+ + NADPH -> desmosterol + NADP+  (cytosol)
   Genes: DHCR7
   Evidence: PMID 9465114, 15670717, 9465114, 11111101

26. MAR01526, EC 1.3.1.72
   desmosterol + H+ + NADPH -> cholesterol + NADP+  (cytosol)
   Genes: DHCR24
   Evidence: PMID 11519011, 15670717, 7946524, 9465114

27. MAR01496, EC 1.1.1.170
   4alpha-carboxy-4beta-methyl-5alpha-cholesta-8,24-dien-3beta-ol + NAD+ -> 3-keto-4-methylzymosterol + CO2 + H+ + NADH  (cytosol)
   Genes: NSDHL
   Evidence: PMID 14506130, 10369263, 11969204, 12837764, 14506130, 7946524

Genes: HMGCR, MVK, PMVK, IDI1, IDI2, FDFT1, SQLE, LSS, CYP51A1, LBR, TM7SF2, MSMO1, FAXDC2, NSDHL, MAGEA2B, MAGEA2, HSD17B7, EBP, SC5D, DHCR7, DHCR24